MetaCyc:glucose and glucose-1-phosphate degradation in an organism or community that the file does not name
Subsystem of Model Exported from COBRA Toolbox (emilpaulitz/PCM), a genome-scale metabolic model of an organism or community that the file does not name. It holds 5 reactions and 1 gene.

1. D-glucono-1,5-lactone lactonohydrolase, EC 3.1.1.17
   H2O, water + D-Glucono-1,5-lactone + 0.447034 prot_standard => D-Gluconic acid  (chloroplast)
   Note: Evidence and GPR from Uniprot or BRENDA

2. Phosphoglucomutase, EC 5.4.2.2
   beta-D-glucose 6-phosphate + 0.0395889 prot_G01456 => Glucose 1-phosphate  (chloroplast)
   Genes: ATTanz_1_5G51580

3. Phosphoglucomutase (reversible), EC 5.4.2.2
   Glucose 1-phosphate + 0.116714 prot_G01456 => beta-D-glucose 6-phosphate  (chloroplast)
   Genes: ATTanz_1_5G51580

4. alpha-D-glucose 1,6-phosphomutase, EC 5.4.2.2
   2 H+, proton + Glucose 1-phosphate + 0.116714 prot_G01456 => D-Glucose 6-phosphate  (chloroplast)
   Genes: ATTanz_1_5G51580

5. alpha-D-glucose 1,6-phosphomutase (reversible), EC 5.4.2.2
   D-Glucose 6-phosphate + 0.0395889 prot_G01456 => 2 H+, proton + Glucose 1-phosphate  (chloroplast)
   Genes: ATTanz_1_5G51580